# Carbon metabolism - Mycobacterium intracellulare ATCC 13950
KEGG pathway mia01200
Organism: Mycobacterium intracellulare ATCC 13950 (Prokaryotes > Bacteria > Actinomycetota > Mycobacterium)
Derived from the reference map by orthology, which does not show that the pathway is active here.
Class: Pathway map

Carbon metabolism is the most basic aspect of life. This map presents an overall view of central carbon metabolism, where the number of carbons is shown for each compound denoted by a circle, excluding a cofactor (CoA, CoM, THF, or THMPT) that is replaced by an asterisk. The map contains carbon utilization pathways of glycolysis (map00010), pentose phosphate pathway (map00030), and citrate cycle (map00020), and six known carbon fixation pathways (map00710 and map00720) as well as some pathways of methane metabolism (map00680). The six carbon fixation pathways are: (1) reductive pentose phosphate cycle (Calvin cycle) in plants and cyanobacteria that perform oxygenic photosynthesis, (2) reductive citrate cycle in photosynthetic green sulfur bacteria and some chemolithoautotrophs, (3) 3-hydroxypropionate bi-cycle in photosynthetic green nonsulfur bacteria, two variants of 4-hydroxybutyrate pathways in Crenarchaeota called (4) hydroxypropionate-hydroxybutyrate cycle and (5) dicarboxylate-hydroxybutyrate cycle, and (6) reductive acetyl-CoA pathway in methanogenic bacteria.

Pentose phosphate pathway (Pentose phosphate cycle) (module M00004, complete in this genome):
Step 1: beta-D-Glucose 6-phosphate => D-Glucono-1,5-lactone 6-phosphate. beta-D-Glucose 6-phosphate + NADP+ <=> D-Glucono-1,5-lactone 6-phosphate + NADPH + H+ (R02736, EC 1.1.1.363, 1.1.1.49). Catalysed by glucose-6-phosphate 1-dehydrogenase: OCU_11500, OCU_25410, OCU_31720. Alternatively: beta-D-Glucose 6-phosphate + NAD+ <=> D-Glucono-1,5-lactone 6-phosphate + NADH + H+ (R10907, EC 1.1.1.363). Catalysed by glucose-6-phosphate 1-dehydrogenase: OCU_11500, OCU_25410, OCU_31720.
Step 2: D-Glucono-1,5-lactone 6-phosphate => 6-Phospho-D-gluconate. D-Glucono-1,5-lactone 6-phosphate + H2O <=> 6-Phospho-D-gluconate (R02035, EC 3.1.1.31). Catalysed by 6-phosphogluconolactonase: OCU_31740.
Step 3: 6-Phospho-D-gluconate => D-Ribulose 5-phosphate. 6-Phospho-D-gluconate + NADP+ <=> D-Ribulose 5-phosphate + CO2 + NADPH + H+ (R01528, EC 1.1.1.44). Catalysed by 6-phosphogluconate dehydrogenase: OCU_11510, OCU_26890. Alternatively: 6-Phospho-D-gluconate + NAD+ <=> D-Ribulose 5-phosphate + CO2 + NADH + H+ (R10221, EC 1.1.1.343). Catalysed by 6-phosphogluconate dehydrogenase: OCU_11510, OCU_26890.
Step 4: D-Ribulose 5-phosphate <=> D-Xylulose 5-phosphate (R01529, EC 5.1.3.1). Catalysed by ribulose-phosphate 3-epimerase: OCU_32090.
Step 5: From the product of step 3: D-Ribulose 5-phosphate <=> D-Ribose 5-phosphate. D-Ribose 5-phosphate <=> D-Ribulose 5-phosphate (R01056, EC 5.3.1.6). Catalysed by ribose 5-phosphate isomerase B: OCU_17870.
Step 6: D-Ribose 5-phosphate + D-Xylulose 5-phosphate <=> Sedoheptulose 7-phosphate + D-Glyceraldehyde 3-phosphate. Sedoheptulose 7-phosphate + D-Glyceraldehyde 3-phosphate <=> D-Ribose 5-phosphate + D-Xylulose 5-phosphate (R01641, EC 2.2.1.1). Catalysed by transketolase: OCU_31700.
Step 7: Sedoheptulose 7-phosphate + D-Glyceraldehyde 3-phosphate <=> D-Erythrose 4-phosphate + D-Fructose 6-phosphate (R08575, EC 2.2.1.2). Catalysed by transaldolase: OCU_31710.
Step 8: D-Erythrose 4-phosphate + D-Xylulose 5-phosphate <=> D-Fructose 6-phosphate + D-Glyceraldehyde 3-phosphate. D-Fructose 6-phosphate + D-Glyceraldehyde 3-phosphate <=> D-Erythrose 4-phosphate + D-Xylulose 5-phosphate (R01067, EC 2.2.1.1). Catalysed by transketolase: OCU_31700.
Step 9: D-Fructose 6-phosphate <=> alpha-D-Glucose 6-phosphate. alpha-D-Glucose 6-phosphate <=> D-Fructose 6-phosphate (R13199, EC 5.3.1.9). Catalysed by glucose-6-phosphate isomerase: OCU_09400.
Step 10: alpha-D-Glucose 6-phosphate <=> beta-D-Glucose 6-phosphate (R02739, EC 5.3.1.9). Catalysed by glucose-6-phosphate isomerase: OCU_09400.

Glycolysis (Embden-Meyerhof pathway), glucose => pyruvate (module M00001, complete in this genome):
Step 1: alpha-D-Glucose => alpha-D-Glucose 6-phosphate. ATP + alpha-D-Glucose <=> ADP + alpha-D-Glucose 6-phosphate (R01786, EC 2.7.1.2). Catalysed by glucokinase: OCU_43800. Alternatively: Polyphosphate + alpha-D-Glucose <=> Polyphosphate + alpha-D-Glucose 6-phosphate (R02189, EC 2.7.1.63). Catalysed by polyphosphate glucokinase: OCU_34260.
Step 2: alpha-D-Glucose 6-phosphate <=> D-Fructose 6-phosphate. Reaction R13199 (OCU_09400), as in step 9 of module M00004.
Step 3: D-Fructose 6-phosphate => D-Fructose 1,6-bisphosphate. ATP + D-Fructose 6-phosphate <=> ADP + D-Fructose 1,6-bisphosphate (R00756, EC 2.7.1.11). Catalysed by ATP-dependent phosphofructokinase / diphosphate-dependent phosphofructokinase: OCU_36810.
Step 4: D-Fructose 1,6-bisphosphate <=> Glycerone phosphate + D-Glyceraldehyde 3-phosphate (R01068, EC 4.1.2.13). Catalysed by fructose-bisphosphate aldolase, class I: OCU_51030; fructose-bisphosphate aldolase, class II: OCU_46680.
Step 5: Glycerone phosphate <=> D-Glyceraldehyde 3-phosphate. D-Glyceraldehyde 3-phosphate <=> Glycerone phosphate (R01015, EC 5.3.1.1). Catalysed by triosephosphate isomerase (TIM): OCU_31800.
Step 6: D-Glyceraldehyde 3-phosphate <=> 3-Phospho-D-glyceroyl phosphate. D-Glyceraldehyde 3-phosphate + Orthophosphate + NAD+ <=> 3-Phospho-D-glyceroyl phosphate + NADH + H+ (R01061, EC 1.2.1.12). Catalysed by glyceraldehyde 3-phosphate dehydrogenase (phosphorylating): OCU_31820.
Step 7: 3-Phospho-D-glyceroyl phosphate <=> 3-Phospho-D-glycerate. ATP + 3-Phospho-D-glycerate <=> ADP + 3-Phospho-D-glyceroyl phosphate (R01512, EC 2.7.2.3). Catalysed by phosphoglycerate kinase: OCU_31810.
Step 8: 3-Phospho-D-glycerate <=> 2-Phospho-D-glycerate. 2-Phospho-D-glycerate <=> 3-Phospho-D-glycerate (R01518, EC 5.4.2.11). Catalysed by 2,3-bisphosphoglycerate-dependent phosphoglycerate mutase: OCU_45260.
Step 9: 2-Phospho-D-glycerate <=> Phosphoenolpyruvate. 2-Phospho-D-glycerate <=> Phosphoenolpyruvate + H2O (R00658, EC 4.2.1.11). Catalysed by enolase 1/2/3: OCU_10530.
Step 10: Phosphoenolpyruvate => Pyruvate. ATP + Pyruvate <=> ADP + Phosphoenolpyruvate (R00200, EC 2.7.1.40). Catalysed by pyruvate kinase: OCU_30030.

Citrate cycle (TCA cycle, Krebs cycle) (module M00009, complete in this genome):
Step 1: Acetyl-CoA + Oxaloacetate <=> Citrate. Citrate + CoA <=> Acetyl-CoA + H2O + Oxaloacetate (R00351, EC 2.3.3.1, 2.3.3.5). Catalysed by citrate synthase: OCU_03040, OCU_08920, OCU_08960.
Step 2: Citrate => Isocitrate. Citrate <=> cis-Aconitate + H2O (R01325, EC 4.2.1.3). Catalysed by aconitate hydratase: OCU_31440. Then: Isocitrate <=> cis-Aconitate + H2O (R01900, EC 4.2.1.3). Catalysed by aconitate hydratase: OCU_31440. Alternatively: Citrate <=> Isocitrate (R01324, EC 4.2.1.3). Catalysed by aconitate hydratase: OCU_31440.
Step 3: Isocitrate => 2-Oxoglutarate. Isocitrate + NADP+ <=> Oxalosuccinate + NADPH + H+ (R01899, EC 1.1.1.42). Catalysed by isocitrate dehydrogenase: OCU_41700, OCU_41710. Then: Oxalosuccinate <=> 2-Oxoglutarate + CO2 (R00268, EC 1.1.1.42). Catalysed by isocitrate dehydrogenase: OCU_41700, OCU_41710. Alternatively: Isocitrate + NADP+ <=> 2-Oxoglutarate + CO2 + NADPH + H+ (R00267, EC 1.1.1.42). Catalysed by isocitrate dehydrogenase: OCU_41700, OCU_41710.
Step 4: 2-Oxoglutarate + Enzyme N6-(lipoyl)lysine => [Dihydrolipoyllysine-residue succinyltransferase] S-succinyldihydrolipoyllysine. 2-Oxoglutarate + Thiamin diphosphate <=> 3-Carboxy-1-hydroxypropyl-ThPP + CO2 (R00621, EC 1.2.4.2). Catalysed by multifunctional 2-oxoglutarate metabolism enzyme: OCU_12900. Then: 3-Carboxy-1-hydroxypropyl-ThPP + Enzyme N6-(lipoyl)lysine <=> [Dihydrolipoyllysine-residue succinyltransferase] S-succinyldihydrolipoyllysine + Thiamin diphosphate (R03316, EC 1.2.4.2). Catalysed by multifunctional 2-oxoglutarate metabolism enzyme: OCU_12900. Alternatively: 2-Oxoglutarate + Enzyme N6-(lipoyl)lysine <=> [Dihydrolipoyllysine-residue succinyltransferase] S-succinyldihydrolipoyllysine + CO2 (R01700, EC 1.2.4.2). Catalysed by multifunctional 2-oxoglutarate metabolism enzyme: OCU_12900.
Step 5: [Dihydrolipoyllysine-residue succinyltransferase] S-succinyldihydrolipoyllysine => Succinyl-CoA + Enzyme N6-(dihydrolipoyl)lysine. Succinyl-CoA + Enzyme N6-(dihydrolipoyl)lysine <=> CoA + [Dihydrolipoyllysine-residue succinyltransferase] S-succinyldihydrolipoyllysine (R02570, EC 2.3.1.61). Catalysed by multifunctional 2-oxoglutarate metabolism enzyme: OCU_12900.
Step 6: Enzyme N6-(dihydrolipoyl)lysine => Enzyme N6-(lipoyl)lysine. Enzyme N6-(dihydrolipoyl)lysine + NAD+ <=> Enzyme N6-(lipoyl)lysine + NADH + H+ (R07618, EC 1.8.1.4). Catalysed by dihydrolipoyl dehydrogenase: OCU_45540.
Alternative to steps 4-5: 2-Oxoglutarate <=> Succinyl-CoA. 2 Reduced ferredoxin + Succinyl-CoA + CO2 + 2 H+ <=> 2 Oxidized ferredoxin + 2-Oxoglutarate + CoA (R01197, EC 1.2.7.11, 1.2.7.3). Catalysed by 2-oxoglutarate/2-oxoacid ferredoxin oxidoreductase subunit alpha: OCU_17980; 2-oxoglutarate/2-oxoacid ferredoxin oxidoreductase subunit beta: OCU_17990.
Step 7: Succinyl-CoA <=> Succinate. ATP + Succinate + CoA <=> ADP + Orthophosphate + Succinyl-CoA (R00405, EC 6.2.1.5). Catalysed by succinyl-CoA synthetase alpha subunit: OCU_09460; succinyl-CoA synthetase beta subunit: OCU_09450.
Step 8: Succinate <=> Fumarate. Quinone + Succinate <=> Hydroquinone + Fumarate (R02164, EC 1.3.5.1). Catalysed by succinate dehydrogenase flavoprotein subunit: OCU_41560, OCU_48130; succinate dehydrogenase iron-sulfur subunit: OCU_41570, OCU_48140; succinate dehydrogenase cytochrome b subunit: OCU_41540; succinate dehydrogenase membrane anchor subunit: OCU_41550.
Step 9: Fumarate <=> (S)-Malate. (S)-Malate <=> Fumarate + H2O (R01082, EC 4.2.1.2). Catalysed by fumarate hydratase, class II: OCU_11250.
Step 10: (S)-Malate => Oxaloacetate. (S)-Malate + NAD+ <=> Oxaloacetate + NADH + H+ (R00342, EC 1.1.1.37). Catalysed by malate dehydrogenase: OCU_12850. Alternatively: (S)-Malate + Quinone <=> Oxaloacetate + Hydroquinone (R00361, EC 1.1.5.4). Catalysed by malate dehydrogenase (quinone): OCU_35400.

Methylcitrate cycle (module M00982, complete in this genome):
Step 1: Oxaloacetate + Propanoyl-CoA <=> 2-Methylcitrate. 2-Methylcitrate + CoA <=> Propanoyl-CoA + Oxaloacetate + H2O (R00931, EC 2.3.3.5). Catalysed by 2-methylcitrate synthase: OCU_03040.
Step 2: 2-Methylcitrate => 2-Methyl-trans-aconitate. Reaction R11263. No gene is listed for this step.
Step 3: 2-Methyl-trans-aconitate => (Z)-But-2-ene-1,2,3-tricarboxylate. Reaction R11264. No gene is listed for this step.
Alternative to steps 2-3: 2-Methylcitrate => (Z)-But-2-ene-1,2,3-tricarboxylate. 2-Methylcitrate <=> (Z)-But-2-ene-1,2,3-tricarboxylate + H2O (R04424, EC 4.2.1.79). Catalysed by 2-methylcitrate dehydratase: OCU_03060, OCU_50610.
Step 4: (Z)-But-2-ene-1,2,3-tricarboxylate <=> (2S,3R)-3-Hydroxybutane-1,2,3-tricarboxylate. (2S,3R)-3-Hydroxybutane-1,2,3-tricarboxylate <=> (Z)-But-2-ene-1,2,3-tricarboxylate + H2O (R04425, EC 4.2.1.99). Catalysed by aconitate hydratase A / 2-methylisocitrate dehydratase: OCU_31440.
Step 5: (2S,3R)-3-Hydroxybutane-1,2,3-tricarboxylate <=> Succinate. (2S,3R)-3-Hydroxybutane-1,2,3-tricarboxylate <=> Pyruvate + Succinate (R00409, EC 4.1.3.30). Catalysed by isocitrate/methylisocitrate lyase: OCU_26010, OCU_45490; methylisocitrate lyase: OCU_03050.
Step 6: Succinate <=> Fumarate. Reaction R02164 (OCU_41560, OCU_48130, OCU_41570, OCU_48140, OCU_41540, OCU_41550), as in step 8 of module M00009.
Step 7: Fumarate <=> (S)-Malate. Reaction R01082 (OCU_11250), as in step 9 of module M00009.
Step 8: (S)-Malate => Oxaloacetate. Reaction R00342 (OCU_12850), as in step 10 of module M00009. Alternatively: Reaction R00361 (OCU_35400), as in step 10 of module M00009.

Glyoxylate cycle (module M00012, complete in this genome):
Step 1: Acetyl-CoA + Oxaloacetate <=> Citrate. Reaction R00351 (OCU_03040, OCU_08920, OCU_08960), as in step 1 of module M00009.
Step 2: Citrate => cis-Aconitate. Reaction R01325 (OCU_31440), as in step 2 of module M00009.
Step 3: cis-Aconitate => Isocitrate. Reaction R01900 (OCU_31440), as in step 2 of module M00009.
Step 4: Isocitrate => Glyoxylate. Isocitrate <=> Succinate + Glyoxylate (R00479, EC 4.1.3.1). Catalysed by isocitrate/methylisocitrate lyase: OCU_26010, OCU_45490.
Step 5: Acetyl-CoA + Glyoxylate <=> (S)-Malate. (S)-Malate + CoA <=> Acetyl-CoA + H2O + Glyoxylate (R00472, EC 2.3.3.9). Catalysed by malate synthase: OCU_26980.
Step 6: (S)-Malate <=> Oxaloacetate. Reaction R00342 (OCU_12850), as in step 10 of module M00009.

Glycine cleavage system (module M00621, complete in this genome):
Step 1: Glycine + Lipoylprotein <=> [Protein]-S8-aminomethyldihydrolipoyllysine + CO2 (R03425, EC 1.4.4.2). Catalysed by glycine cleavage system P protein (glycine dehydrogenase): OCU_27030.
Step 2: [Protein]-S8-aminomethyldihydrolipoyllysine + Tetrahydrofolate <=> Dihydrolipoylprotein + 5,10-Methylenetetrahydrofolate + Ammonia (R04125, EC 2.1.2.10). Catalysed by glycine cleavage system T protein (aminomethyltransferase): OCU_22490.
Step 3: Dihydrolipoylprotein => Lipoylprotein. Dihydrolipoylprotein + NAD+ <=> Lipoylprotein + NADH + H+ (R03815, EC 1.8.1.4). Catalysed by dihydrolipoyl dehydrogenase: OCU_45540.
Step 4: From the substrate of step 2: Glycine + Tetrahydrofolate => Ammonia + 5,10-Methylenetetrahydrofolate. Glycine + Tetrahydrofolate + NAD+ <=> 5,10-Methylenetetrahydrofolate + Ammonia + CO2 + NADH + H+ (R01221, EC 1.4.1.27). Catalysed by glycine cleavage system P protein (glycine dehydrogenase): OCU_27030; dihydrolipoyl dehydrogenase: OCU_45540; glycine cleavage system T protein (aminomethyltransferase): OCU_22490; glycine cleavage system H protein: OCU_27080.

Serine biosynthesis, glycerate-3P => serine (module M00020, complete in this genome):
Step 1: 3-Phospho-D-glycerate => 3-Phosphonooxypyruvate. 3-Phospho-D-glycerate + NAD+ <=> 3-Phosphonooxypyruvate + NADH + H+ (R01513, EC 1.1.1.95). Catalysed by D-3-phosphoglycerate dehydrogenase / 2-oxoglutarate reductase: OCU_19540, OCU_36700, OCU_43050.
Step 2: 3-Phosphonooxypyruvate => O-Phospho-L-serine. O-Phospho-L-serine + 2-Oxoglutarate <=> 3-Phosphonooxypyruvate + L-Glutamate (R04173, EC 2.6.1.52). Catalysed by phosphoserine aminotransferase: OCU_08880.
Step 3: O-Phospho-L-serine => L-Serine. O-Phospho-L-serine + H2O <=> L-Serine + Orthophosphate (R00582, EC 3.1.3.3). Catalysed by phosphoserine phosphatase: OCU_37410.

Propanoyl-CoA metabolism, propanoyl-CoA => succinyl-CoA (module M00741, complete in this genome):
Step 1: Propanoyl-CoA => (S)-Methylmalonyl-CoA. ATP + Propanoyl-CoA + HCO3- <=> ADP + Orthophosphate + (S)-Methylmalonyl-CoA (R01859, EC 6.4.1.3). Catalysed by acetyl-CoA/propionyl-CoA/long-chain acyl-CoA carboxylase, biotin carboxylase, biotin carboxyl carrier protein: OCU_41130; acetyl-CoA/propionyl-CoA carboxylase carboxyl transferase subunit: OCU_21950; propionyl-CoA/long-chain acyl-CoA carboxylase carboxyl transferase subunit: OCU_41080; acyl-CoA carboxylase epsilon subunit: OCU_41090.
Step 2: (S)-Methylmalonyl-CoA => (R)-Methylmalonyl-CoA. (R)-Methylmalonyl-CoA <=> (S)-Methylmalonyl-CoA (R02765, EC 5.1.99.1). Catalysed by methylmalonyl-CoA/ethylmalonyl-CoA epimerase: OCU_16260.
Step 3: (R)-Methylmalonyl-CoA <=> Succinyl-CoA (R00833, EC 5.4.99.2). Catalysed by methylmalonyl-CoA mutase: OCU_31170, OCU_31180; methylmalonyl-CoA mutase, N-terminal domain: OCU_07080; methylmalonyl-CoA mutase, C-terminal domain: OCU_07090.

Cysteine biosynthesis, serine => cysteine (module M00021, complete in this genome):
Step 1: L-Serine => O-Acetyl-L-serine. L-Serine + Acetyl-CoA <=> O-Acetyl-L-serine + CoA (R00586, EC 2.3.1.30). Catalysed by serine O-acetyltransferase: OCU_20430.
Step 2: O-Acetyl-L-serine + Hydrogen sulfide => L-Cysteine. O-Acetyl-L-serine + Hydrogen sulfide <=> L-Cysteine + Acetate (R00897, EC 2.5.1.47). Catalysed by cysteine synthase: OCU_03950, OCU_20440.

Phosphate acetyltransferase-acetate kinase pathway, acetyl-CoA => acetate (module M00579, complete in this genome):
Step 1: Acetyl-CoA <=> Acetyl phosphate. Acetyl-CoA + Orthophosphate <=> CoA + Acetyl phosphate (R00230, EC 2.3.1.8). Catalysed by phosphate acetyltransferase: OCU_46420.
Step 2: Acetyl phosphate <=> Acetate. ATP + Acetate <=> ADP + Acetyl phosphate (R00315, EC 2.7.2.1). Catalysed by acetate kinase: OCU_46410.

Reductive pentose phosphate cycle (Calvin cycle) (module M00165, partly present):
Step 1: CO2 + D-Ribulose 1,5-bisphosphate => 3-Phospho-D-glycerate. Reaction R00024. No gene is listed for this step.
Step 2: 3-Phospho-D-glycerate <=> 3-Phospho-D-glyceroyl phosphate. Reaction R01512 (OCU_31810), as in step 7 of module M00001.
Step 3: 3-Phospho-D-glyceroyl phosphate <=> D-Glyceraldehyde 3-phosphate. Reaction R01061 (OCU_31820), as in step 6 of module M00001.
Step 4: D-Glyceraldehyde 3-phosphate <=> Glycerone phosphate. Reaction R01015 (OCU_31800), as in step 5 of module M00001.
Step 5: D-Glyceraldehyde 3-phosphate + Glycerone phosphate <=> D-Fructose 1,6-bisphosphate. Reaction R01068 (OCU_51030, OCU_46680), as in step 4 of module M00001.
Step 6: D-Fructose 1,6-bisphosphate => D-Fructose 6-phosphate. D-Fructose 1,6-bisphosphate + H2O <=> D-Fructose 6-phosphate + Orthophosphate (R00762, EC 3.1.3.11). Catalysed by fructose-1,6-bisphosphatase II: OCU_11260.
Step 7: D-Fructose 6-phosphate + D-Glyceraldehyde 3-phosphate <=> D-Erythrose 4-phosphate + D-Xylulose 5-phosphate. Reaction R01067 (OCU_31700), as in step 8 of module M00004.
Step 8: D-Erythrose 4-phosphate + Glycerone phosphate => Sedoheptulose 1,7-bisphosphate. Sedoheptulose 1,7-bisphosphate <=> Glycerone phosphate + D-Erythrose 4-phosphate (R01829, EC 4.1.2.13). Catalysed by fructose-bisphosphate aldolase, class I: OCU_51030; fructose-bisphosphate aldolase, class II: OCU_46680.
Step 9: From the product of step 7: D-Erythrose 4-phosphate + D-Fructose 6-phosphate <=> Sedoheptulose 7-phosphate + D-Glyceraldehyde 3-phosphate. Reaction R08575 (OCU_31710), as in step 7 of module M00004.
Step 10: From the product of step 8: Sedoheptulose 1,7-bisphosphate => Sedoheptulose 7-phosphate. Reaction R01845. No gene is listed for this step.
Step 11: Sedoheptulose 7-phosphate + D-Glyceraldehyde 3-phosphate <=> D-Ribose 5-phosphate + D-Xylulose 5-phosphate. Reaction R01641 (OCU_31700), as in step 6 of module M00004.
Step 12: D-Ribose 5-phosphate <=> D-Ribulose 5-phosphate. Reaction R01056 (OCU_17870), as in step 5 of module M00004.
Step 13: From the product of step 11: D-Xylulose 5-phosphate <=> D-Ribulose 5-phosphate. Reaction R01529 (OCU_32090), as in step 4 of module M00004.
Step 14: D-Ribulose 5-phosphate => D-Ribulose 1,5-bisphosphate. Reaction R01523. No gene is listed for this step.

Reductive citrate cycle (Arnon-Buchanan cycle) (module M00173, partly present):
Step 1: Acetyl-CoA <=> Pyruvate. 2 Reduced ferredoxin + Acetyl-CoA + CO2 + 2 H+ <=> 2 Oxidized ferredoxin + Pyruvate + CoA (R01196, EC 1.2.7.11). Catalysed by 2-oxoglutarate/2-oxoacid ferredoxin oxidoreductase subunit alpha: OCU_17980; 2-oxoglutarate/2-oxoacid ferredoxin oxidoreductase subunit beta: OCU_17990.
Step 2: Pyruvate => Phosphoenolpyruvate. ATP + Pyruvate + Orthophosphate <=> AMP + Phosphoenolpyruvate + Diphosphate (R00206, EC 2.7.9.1). Catalysed by pyruvate, orthophosphate dikinase: OCU_11570.
Step 3: Phosphoenolpyruvate => Oxaloacetate. Orthophosphate + Oxaloacetate <=> H2O + Phosphoenolpyruvate + CO2 (R00345, EC 4.1.1.31). Catalysed by phosphoenolpyruvate carboxylase: OCU_31780.
Alternative to steps 2-3: Pyruvate => Oxaloacetate. ATP + Pyruvate + HCO3- <=> ADP + Orthophosphate + Oxaloacetate (R00344, EC 6.4.1.1). Catalysed by pyruvate carboxylase: OCU_03030.
Step 4: Oxaloacetate <=> (S)-Malate. Reaction R00342 (OCU_12850), as in step 10 of module M00009.
Step 5: (S)-Malate <=> Fumarate. Reaction R01082 (OCU_11250), as in step 9 of module M00009.
Step 6: Fumarate <=> Succinate. Reaction R02164 (OCU_41560, OCU_48130, OCU_41570, OCU_48140, OCU_41540, OCU_41550), as in step 8 of module M00009.
Step 7: Succinate <=> Succinyl-CoA. Reaction R00405 (OCU_09460, OCU_09450), as in step 7 of module M00009.
Step 8: Succinyl-CoA <=> 2-Oxoglutarate. Reaction R01197 (OCU_17980, OCU_17990), as in the alternative to steps 4-5 of module M00009.
Step 9: 2-Oxoglutarate <=> Isocitrate. Reaction R00267 (OCU_41700, OCU_41710), as in step 3 of module M00009.
Step 10: Isocitrate => cis-Aconitate. Reaction R01900 (OCU_31440), as in step 2 of module M00009.
Step 11: cis-Aconitate => Citrate. Reaction R01325 (OCU_31440), as in step 2 of module M00009.
Step 12: Citrate => (3S)-Citryl-CoA. Reaction R01322. No gene is listed for this step.
Step 13: (3S)-Citryl-CoA => Oxaloacetate + Acetyl-CoA. Reaction R00354. No gene is listed for this step.

Further reactions:
Acetyl-CoA => Malonyl-CoA. ATP + Acetyl-CoA + HCO3- <=> ADP + Orthophosphate + Malonyl-CoA (R00742, EC 6.4.1.2). Catalysed by acetyl-CoA carboxylase biotin carboxyl carrier protein: OCU_40200; acetyl-CoA/propionyl-CoA/long-chain acyl-CoA carboxylase, biotin carboxylase, biotin carboxyl carrier protein: OCU_41130; acetyl-CoA/propionyl-CoA carboxylase carboxyl transferase subunit: OCU_21950.
3-Hydroxypropionyl-CoA => Propenoyl-CoA. 3-Hydroxypropionyl-CoA <=> Propenoyl-CoA + H2O (R03045, EC 4.2.1.17). Catalysed by 3-hydroxyacyl-CoA dehydrogenase / enoyl-CoA hydratase / 3-hydroxybutyryl-CoA epimerase: OCU_08540.
2-Methylfumaryl-CoA <=> 3-Methylfumaryl-CoA (R09283, EC 5.4.1.3). Catalysed by 2-methylfumaryl-CoA isomerase: OCU_16560.
Crotonoyl-CoA <=> (S)-3-Hydroxybutanoyl-CoA. (S)-3-Hydroxybutanoyl-CoA <=> Crotonoyl-CoA + H2O (R03026, EC 4.2.1.17). Catalysed by 3-hydroxyacyl-CoA dehydrogenase / enoyl-CoA hydratase / 3-hydroxybutyryl-CoA epimerase: OCU_08540.
(S)-3-Hydroxybutanoyl-CoA <=> Acetoacetyl-CoA. (S)-3-Hydroxybutanoyl-CoA + NAD+ <=> Acetoacetyl-CoA + NADH + H+ (R01975, EC 1.1.1.35). Catalysed by 3-hydroxyacyl-CoA dehydrogenase / enoyl-CoA hydratase / 3-hydroxybutyryl-CoA epimerase: OCU_08540.
Acetoacetyl-CoA <=> Acetyl-CoA. 2 Acetyl-CoA <=> CoA + Acetoacetyl-CoA (R00238, EC 2.3.1.9). Catalysed by acetyl-CoA C-acetyltransferase: OCU_05170, OCU_05290, OCU_05500, OCU_08530, OCU_09120, OCU_09470, OCU_11020, OCU_13840, OCU_14000, OCU_16270, OCU_16550, OCU_16820, OCU_26670, OCU_28230, OCU_37750, OCU_48210.
(2S)-Ethylmalonyl-CoA <=> (2R)-Ethylmalonyl-CoA (R09979, EC 5.1.99.1). Catalysed by methylmalonyl-CoA/ethylmalonyl-CoA epimerase: OCU_16260.
Hydrogen peroxide => Oxygen. 2 Hydrogen peroxide <=> Oxygen + 2 H2O (R00009, EC 1.11.1.6). Catalysed by catalase: OCU_33500, OCU_39110.
Glycine => L-Serine. 5,10-Methylenetetrahydrofolate + Glycine + H2O <=> Tetrahydrofolate + L-Serine (R00945, EC 2.1.2.1). Catalysed by glycine hydroxymethyltransferase: OCU_11190.
(S)-Malate <=> Pyruvate. (S)-Malate + NAD+ <=> Pyruvate + CO2 + NADH + H+ (R00214, EC 1.1.1.38). Catalysed by malate dehydrogenase (oxaloacetate-decarboxylating): OCU_12860, OCU_19940.
5,10-Methylenetetrahydromethanopterin => 5-Methyl-5,6,7,8-tetrahydromethanopterin. 5,10-Methylenetetrahydromethanopterin + Reduced coenzyme F420 <=> 5-Methyl-5,6,7,8-tetrahydromethanopterin + Coenzyme F420 (R04464, EC 1.5.98.2). Catalysed by 5,10-methylenetetrahydromethanopterin reductase: OCU_13700, OCU_24900, OCU_39700.
Acetate => Acetyl-CoA. ATP + Acetate + CoA <=> AMP + Diphosphate + Acetyl-CoA (R00235, EC 6.2.1.1). Catalysed by acetyl-CoA synthetase: OCU_04130.
10-Formyltetrahydrofolate => 5,10-Methenyltetrahydrofolate. 5,10-Methenyltetrahydrofolate + H2O <=> 10-Formyltetrahydrofolate + H+ (R01655, EC 3.5.4.9). Catalysed by methylenetetrahydrofolate dehydrogenase (NADP+) / methenyltetrahydrofolate cyclohydrolase: OCU_41790.
5,10-Methenyltetrahydrofolate => 5,10-Methylenetetrahydrofolate. 5,10-Methylenetetrahydrofolate + NADP+ <=> 5,10-Methenyltetrahydrofolate + NADPH (R01220, EC 1.5.1.5). Catalysed by methylenetetrahydrofolate dehydrogenase (NADP+) / methenyltetrahydrofolate cyclohydrolase: OCU_41790.
Propanoyl-CoA => Propenoyl-CoA. Propanoyl-CoA + Oxygen <=> Propenoyl-CoA + Hydrogen peroxide (R12356, EC 1.3.3.6). Catalysed by acyl-CoA oxidase: OCU_20510.
3-Oxopropanoate => Acetyl-CoA. 3-Oxopropanoate + CoA + NAD+ <=> Acetyl-CoA + CO2 + NADH + H+ (R00705, EC 1.2.1.18, 1.2.1.27). Catalysed by malonate-semialdehyde dehydrogenase (acetylating) / methylmalonate-semialdehyde dehydrogenase: OCU_13490, OCU_42840.
3-Oxopropanoate => Acetyl-CoA. 3-Oxopropanoate + CoA + NADP+ <=> Acetyl-CoA + CO2 + NADPH + H+ (R00706, EC 1.2.1.18). Catalysed by malonate-semialdehyde dehydrogenase (acetylating) / methylmalonate-semialdehyde dehydrogenase: OCU_13490, OCU_42840.
D-Ribose 5-phosphate <=> 5-Phospho-alpha-D-ribose 1-diphosphate. ATP + D-Ribose 5-phosphate <=> AMP + 5-Phospho-alpha-D-ribose 1-diphosphate (R01049, EC 2.7.6.1). Catalysed by ribose-phosphate pyrophosphokinase: OCU_10440.
Pyruvate => Acetyl-CoA. Pyruvate + CoA + NAD+ <=> Acetyl-CoA + CO2 + NADH + H+ (R00209, EC 1.2.1.104). Catalysed by pyruvate dehydrogenase E1 component: OCU_22010; dihydrolipoyl dehydrogenase: OCU_45540; pyruvate dehydrogenase E2 component (dihydrolipoyllysine-residue acetyltransferase): OCU_22430.
Butanoyl-CoA => Crotonoyl-CoA. Butanoyl-CoA + FAD <=> FADH2 + Crotonoyl-CoA (R01175, EC 1.3.3.6). Catalysed by acyl-CoA oxidase: OCU_20510.
(S)-3-Hydroxybutanoyl-CoA <=> Acetoacetyl-CoA. (S)-3-Hydroxybutanoyl-CoA + NADP+ <=> Acetoacetyl-CoA + NADPH + H+ (R01976, EC 1.1.1.157). Catalysed by 3-hydroxybutyryl-CoA dehydrogenase: OCU_45470.
2-Oxoglutarate => Succinyl-CoA. 2-Oxoglutarate + CoA + NAD+ <=> Succinyl-CoA + CO2 + NADH + H+ (R08549, EC 1.2.1.105). Catalysed by dihydrolipoyl dehydrogenase: OCU_45540; multifunctional 2-oxoglutarate metabolism enzyme: OCU_12900.
alpha-D-Glucose 6-phosphate <=> beta-D-Fructose 6-phosphate (R02740, EC 5.3.1.9). Catalysed by glucose-6-phosphate isomerase: OCU_09400.
L-Serine => Ammonia + Pyruvate. L-Serine <=> Pyruvate + Ammonia (R00220, EC 4.3.1.19). Catalysed by threonine dehydratase: OCU_30520.
Formate => CO2. Formate + NAD+ <=> H+ + CO2 + NADH (R00519, EC 1.17.1.9). Catalysed by formate dehydrogenase: OCU_48350.
D-Gluconic acid => 6-Phospho-D-gluconate. ATP + D-Gluconic acid <=> ADP + 6-Phospho-D-gluconate (R01737, EC 2.7.1.12). Catalysed by gluconokinase: OCU_24530.
Formaldehyde => Formate. S-(Hydroxymethyl)glutathione + NAD+ <=> S-Formylglutathione + NADH + H+ (R06983, EC 1.1.1.284). Catalysed by S-(hydroxymethyl)glutathione dehydrogenase / alcohol dehydrogenase: OCU_06020, OCU_21070.

Modules complete in this genome:
Serine biosynthesis, glycerate-3P => serine (M00020)
Cysteine biosynthesis, serine => cysteine (M00021)
Citrate cycle, first carbon oxidation, oxaloacetate => 2-oxoglutarate (M00010)
Citrate cycle, second carbon oxidation, 2-oxoglutarate => oxaloacetate (M00011)
Glyoxylate cycle (M00012)
Glycolysis, core module involving three-carbon compounds (M00002)
Pentose phosphate pathway (Pentose phosphate cycle) (M00004)
PRPP biosynthesis, ribose-5P => PRPP (M00005)
Pentose phosphate pathway, oxidative phase, glucose-6P => ribulose-5P (M00006)
Glycolysis (Embden-Meyerhof pathway), glucose => pyruvate (M00001)
Pentose phosphate pathway, non-oxidative phase, fructose-6P => ribose-5P (M00007)
Citrate cycle (TCA cycle, Krebs cycle) (M00009)
Propanoyl-CoA metabolism, propanoyl-CoA => succinyl-CoA (M00741)
Glycine cleavage system (M00621)
Phosphate acetyltransferase-acetate kinase pathway, acetyl-CoA => acetate (M00579)
CAM (Crassulacean acid metabolism), dark (M00168)
Pyruvate oxidation, pyruvate => acetyl-CoA (M00307)
Methylcitrate cycle (M00982)
